Taurine and hypotaurine metabolism in Escherichia coli 7 1982
Subsystem of AGORA2 Escherichia coli 7 1982, a genome-scale metabolic model of Escherichia coli 7 1982, version 2.01. It holds 3 reactions and 7 genes.

reaction | equation | compartment | EC | gene rule | PMID
LCYSTCBOXL: 3-Sulfoalanine Carboxy-Lyase | L-cysteate(1-) + H+ -> CO2 + Taurine | cytosol | 4.1.1.15, 4.1.1.29 | WP_000978640.1 or WP_001295380.1 | -
TAUAT: L-arginine:taurine amidinotransferase | L-arginine + Taurine <-> Ornithine + Taurocyamine | cytosol | - | BC83_RS18215 or BC83_RS08490 or BC83_RS01610 or BC83_RS22300 | -
r0381: Hypotaurine:NAD+ Oxidoreductase | H2O + Hypotaurine + NAD+ <-> H+ + NADH + Taurine | cytosol | - | WP_000160811.1 | -